KBase model GCF_000294715.1: Alanine, aspartate and glutamate metabolism
Organism: Bartonella quintana RM-11
10 reactions and 6 genes.
The model file names no subsystems; reactions are grouped by the subsystem or pathway that their identifiers have in BiGG, VMH, KEGG or MetaCyc, so a group may be only a fragment of its pathway.

1. L-glutamine:D-fructose-6-phosphate isomerase (deaminating), EC 2.6.1.16
   L-Glutamine + D-fructose-6-phosphate <=> L-Glutamate + D-Glucosamine phosphate  (cytosol)
   Genes: RM11_RS03825

2. L-Glutamate:NAD+ oxidoreductase (deaminating), EC 1.4.1.2, 1.4.1.3, 1.4.1.4
   H2O + NAD + L-Glutamate <=> NADH + NH3 + 2-Oxoglutarate + H+  (cytosol)
   Genes: RM11_RS06455

3. L-Aspartate:2-oxoglutarate aminotransferase, EC 2.6.1.1
   2-Oxoglutarate + L-Aspartate <=> L-Glutamate + Oxaloacetate  (cytosol)
   Genes: RM11_RS04605

4. L-Glutamate:ammonia ligase (ADP-forming), EC 6.3.1.2
   ATP + NH3 + L-Glutamate => ADP + Phosphate + L-Glutamine + H+  (cytosol)
   Genes: RM11_RS03955

5. L-Glutamine amidohydrolase, EC 3.5.1.2, 3.5.1.38, 6.3.5.4
   H2O + L-Glutamine => NH3 + L-Glutamate  (cytosol)
   Genes: RM11_RS03400

6. L-Alanine:2-oxoglutarate aminotransferase, EC 2.6.1.2
   Pyruvate + L-Glutamate => 2-Oxoglutarate + L-Alanine  (cytosol)

7. L-aspartate:L-glutamine amido-ligase (AMP-forming), EC 6.3.5.4
   H2O + ATP + L-Aspartate + L-Glutamine => PPi + AMP + L-Glutamate + 2 H+ + L-Asparagine  (cytosol)

8. L-Asparagine amidohydrolase, EC 3.5.1.1, 3.5.1.38
   H2O + L-Asparagine => NH3 + L-Aspartate  (cytosol)
   Genes: RM11_RS00955

9. L-Citrulline:L-aspartate ligase (AMP-forming), EC 6.3.4.5
   ATP + L-Aspartate + Citrulline => PPi + AMP + 2 H+ + L-Argininosuccinate  (cytosol)

10. 2-(Nomega-L-arginino)succinate arginine-lyase (fumarate-forming), EC 4.3.2.1
   L-Argininosuccinate => L-Arginine + Fumarate  (cytosol)